Model Exported from COBRA Toolbox (hongzhonglu/yeast_GEM_multi_omics_analysis): Folate biosynthesis
Organism: Saccharomyces cerevisiae S288C
10 reactions and 9 genes.

1. 4-amino-4-deoxychorismate synthase (r_0066)
   chorismate + L-glutamine => 4-amino-4-deoxychorismate + L-glutamate  (cytoplasm)
   Genes: ABZ1 [YNR033W]

2. 4-aminobenzoate synthase (r_0067)
   4-amino-4-deoxychorismate => 4-aminobenzoate + H+ + pyruvate  (cytoplasm)
   Genes: ABZ2 [YMR289W]

3. dihydrofolate synthase (r_0346)
   7,8-dihydropteroate + ATP + L-glutamate => ADP + dihydrofolic acid + H+ + phosphate  (cytoplasm)
   Genes: FOL3 [YMR113W]
   Note: MetaNetX ID curated (PR #220)

4. dihydrofolate reductase (r_0344)
   dihydrofolic acid + H+ + NADPH => NADP(+) + THF  (cytoplasm)
   Genes: DFR1 [YOR236W]

5. tetrahydrofolate:L-glutamate gamma-ligase (ADP-forming) (r_1031)
   ATP + L-glutamate + THF <=> 5,6,7,8-tetrahydrofolyl-L-glutamic acid + ADP + H+ + phosphate  (cytoplasm)
   Genes: RMA1 [YKL132C] or MET7 [YOR241W]
   Note: MetaNetX ID curated (PR #220)

6. dihydroneopterin aldolase (r_0347)
   7,8-dihydroneopterin => 2-amino-6-(hydroxymethyl)-7,8-dihydropteridin-4-ol + glycolaldehyde  (cytoplasm)
   Genes: FOL1 [YNL256W]

7. dihydropteroate synthase (r_0350)
   2-amino-6-(hydroxymethyl)-7,8-dihydropteridin-4-ol + 4-aminobenzoate => 7,8-dihydropteroate + H2O  (cytoplasm)
   Genes: FOL1 [YNL256W]
   Note: MetaNetX ID curated (PR #220)

8. GTP cyclohydrolase I (r_0524)
   GTP + H2O => 7,8-dihydroneopterin 3'-triphosphate + formate + H+  (cytoplasm)
   Genes: FOL2 [YGR267C]

9. dihydroneopterin triphosphate pyrophosphatase (r_1744)
   7,8-dihydroneopterin 3'-triphosphate + H2O => 7,8-dihydroneopterin 3'-phosphate + diphosphate + H+  (cytoplasm)

10. dihydroneopterin monophosphate dephosphorylase (r_0348)
   7,8-dihydroneopterin 3'-phosphate + H2O => 7,8-dihydroneopterin + phosphate  (cytoplasm)
   Genes: GET3 [YDL100C]
   Note: MetaNetX ID curated (PR #220)

Genes: ABZ1, ABZ2, DFR1, FOL3, FOL1, GET3, FOL2, RMA1, MET7